One subsystem of ecoli (jotech/gapseq), a genome-scale metabolic model of an organism or community that the file does not name: 42 reactions and 11 genes.

reaction | equation | compartment | EC | gene rule | PMID
2,5-dioxopentanoate:NADP+ 5-oxidoreductase | H2O + NADP + 2,5-Dioxopentanoate <=> 2 H+ + NADPH + 2-Oxoglutarate | cytosol | 1.2.1.3 | NP_414846.1 or NP_415757.1 or NP_415816.1 or NP_415903.4 or NP_415933.1 or NP_415961.1 or NP_416042.2 or NP_417147.1 or NP_418045.4 | -
Acetaldehyde:NAD+ oxidoreductase | H2O + NAD + Acetaldehyde => 2 H+ + NADH + Acetate | cytosol | 1.2.1.5 | NP_414846.1 or NP_415757.1 or NP_415816.1 or NP_415903.4 or NP_415933.1 or NP_415961.1 or NP_416042.2 or NP_417147.1 or NP_418045.4 | -
3-aminopropanal:NAD+ oxidoreductase | 2 H+ + NADH + beta-Alanine <=> H2O + NAD + 3-Aminopropanal | cytosol | 1.2.1.19 | NP_414846.1 or NP_415757.1 or NP_415816.1 or NP_415903.4 or NP_415933.1 or NP_415961.1 or NP_416042.2 or NP_417147.1 or NP_418045.4 | -
D-Glyceraldehyde:NAD+ oxidoreductase | H2O + NAD + D-Glyceraldehyde => 2 H+ + NADH + Glycerate | cytosol | 1.2.1.3 | NP_414846.1 or NP_415757.1 or NP_415816.1 or NP_415903.4 or NP_415933.1 or NP_415961.1 or NP_416042.2 or NP_417147.1 or NP_418045.4 | -
4-Aminobutyraldehyde:NAD+ oxidoreductase | H2O + NADP + 4-Aminobutanal => 2 H+ + NADPH + GABA | cytosol | 1.2.1.3 | NP_414846.1 or NP_415757.1 or NP_415816.1 or NP_415903.4 or NP_415933.1 or NP_415961.1 or NP_416042.2 or NP_417147.1 or NP_418045.4 | -
Tryptamine:oxygen oxidoreductase(deaminating)(flavin-containing) | H2O + O2 + Tryptamine => H2O2 + NH3 + Indoleacetaldehyde | cytosol | 1.4.3.21, 1.4.3.4 | NP_415904.3 or NP_416540.1 | -
Indole-3-acetaldehyde:NAD+ oxidoreductase | H2O + NAD + Indoleacetaldehyde <=> 2 H+ + NADH + Indoleacetate | cytosol | 1.2.1.3 | NP_414846.1 or NP_415757.1 or NP_415816.1 or NP_415903.4 or NP_415933.1 or NP_415961.1 or NP_416042.2 or NP_417147.1 or NP_418045.4 | -
Tyramine:oxygen oxidoreductase(deaminating)(flavin-containing) | H2O + O2 + Tyramine => H2O2 + NH3 + 4-Hydroxyphenylacetaldehyde | cytosol | 1.4.3.21, 1.4.3.4 | NP_415904.3 or NP_416540.1 | -
4-Hydroxyphenylacetaldehyde:NAD+ oxidoreductase | H2O + NAD + 4-Hydroxyphenylacetaldehyde <=> 2 H+ + NADH + 4-Hydroxyphenylacetate | cytosol | 1.2.1.5 | NP_414846.1 or NP_415816.1 or NP_415903.4 or NP_415933.1 or NP_415961.1 or NP_416042.2 or NP_417147.1 | -
Aminoacetone:oxygen oxidoreductase(deaminating)(flavin-containing) | H2O + O2 + Aminoacetone => H2O2 + NH3 + 2-Oxopropanal | cytosol | 1.4.3.21, 1.4.3.4 | NP_415904.3 or NP_416540.1 | -
4-[(1R)-2-Amino-1-hydroxyethyl]-1,2-benzenediol:oxygen oxidoreductase(deaminating)(flavin-containing) | H2O + O2 + Arterenol => H2O2 + NH3 + 3,4-Dihydroxymandelaldehyde | cytosol | 1.4.3.21, 1.4.3.4 | NP_415904.3 or NP_416540.1 | -
3,4-Dihydroxymandelaldehyde:NAD+ oxidoreductase | H2O + NAD + 3,4-Dihydroxymandelaldehyde <=> 2 H+ + NADH + Dihydroxymandelic acid | cytosol | 1.2.1.5 | NP_414846.1 or NP_415757.1 or NP_415816.1 or NP_415903.4 or NP_415933.1 or NP_415961.1 or NP_416042.2 or NP_417147.1 or NP_418045.4 | -
4-aminobutanal:NAD+ 1-oxidoreductase | H2O + NAD + 4-Aminobutanal => 2 H+ + NADH + GABA | cytosol | 1.2.1.19 | NP_414846.1 or NP_415757.1 or NP_415816.1 or NP_415903.4 or NP_415933.1 or NP_415961.1 or NP_416042.2 or NP_417147.1 or NP_418045.4 | -
Phenethylamine:oxygen oxidoreductase (deaminating) | H2O + O2 + Phenethylamine => H2O2 + NH3 + alpha-Tolualdehyde | cytosol | 1.4.3.21, 1.4.3.4 | NP_415904.3 or NP_416540.1 | -
5-Hydroxytryptamine:oxygen oxidoreductase(deaminating)(flavin-containing) | H2O + O2 + Serotonin => H2O2 + NH3 + 5-Hydroxyindoleacetaldehyde | cytosol | 1.4.3.21, 1.4.3.4 | NP_415904.3 or NP_416540.1 | -
5-Hydroxyindoleacetaldehyde:NAD+ oxidoreductase | H2O + NAD + 5-Hydroxyindoleacetaldehyde <=> 2 H+ + NADH + 5-Hydroxyindoleacetate | cytosol | 1.2.1.3 | NP_414846.1 or NP_415757.1 or NP_415816.1 or NP_415903.4 or NP_415933.1 or NP_415961.1 or NP_416042.2 or NP_417147.1 or NP_418045.4 | -
4-[(1R)-1-Hydroxy-2-(methylamino)ethyl]-1,2-benzenediol:oxygen oxidoreductase(deaminating)(flavin-containing) | H2O + O2 + L-Adrenaline => H2O2 + 3,4-Dihydroxymandelaldehyde + Methanamine | cytosol | 1.4.3.21, 1.4.3.4 | NP_415904.3 or NP_416540.1 | -
2-Propyn-1-al:NAD+ oxidoreductase | H2O + NAD + 2-Propyn-1-al <=> 2 H+ + NADH + Propynoate | cytosol | 1.2.1.3 | NP_414846.1 or NP_415757.1 or NP_415816.1 or NP_415903.4 or NP_415933.1 or NP_415961.1 or NP_416042.2 or NP_417147.1 or NP_418045.4 | -
D-Glucuronolactone:NAD+ oxidoreductase | 2 H2O + NAD + Glucurone => 3 H+ + NADH + D-Glucarate | cytosol | 1.2.1.3 | NP_414846.1 or NP_415757.1 or NP_415816.1 or NP_415903.4 or NP_415933.1 or NP_415961.1 or NP_416042.2 or NP_417147.1 or NP_418045.4 | -
4-Trimethylammoniobutanal:NAD+ 1-oxidoreductase | H2O + NAD + 4-Trimethylammoniobutanal <=> 2 H+ + NADH + gamma-butyrobetaine | cytosol | 1.2.1.3 | NP_414846.1 or NP_415757.1 or NP_415816.1 or NP_415903.4 or NP_415933.1 or NP_415961.1 or NP_416042.2 or NP_417147.1 or NP_418045.4 | -
(S)-Methylmalonate semialdehyde:NAD+ oxidoreductase | H2O + NAD + 3-Oxo-2-methylpropanoate <=> 2 H+ + NADH + Methylmalonate | cytosol | 1.2.1.3 | NP_414846.1 or NP_415757.1 or NP_415816.1 or NP_415903.4 or NP_415933.1 or NP_415961.1 or NP_416042.2 or NP_417147.1 or NP_418045.4 | -
N-Acetylputrescine:oxygen oxidoreductase(deaminating)(flavin-containing) | H2O + O2 + N-Acetylputrescine => H2O2 + NH3 + N4-Acetylaminobutanal | cytosol | 1.4.3.21, 1.4.3.4 | NP_415904.3 or NP_416540.1 | -
N4-Acetylaminobutanal:NAD+ oxidoreductase | H2O + NAD + N4-Acetylaminobutanal <=> 2 H+ + NADH + 4-Acetamidobutanoate | cytosol | 1.2.1.3 | NP_414846.1 or NP_415757.1 or NP_415816.1 or NP_415903.4 or NP_415933.1 or NP_415961.1 or NP_416042.2 or NP_417147.1 or NP_418045.4 | -
Imidazole acetaldehyde:NAD+ oxidoreductase | H2O + NAD + Imidazole acetaldehyde <=> 2 H+ + NADH + 4-Imidazoleacetate | cytosol | 1.2.1.3 | NP_414846.1 or NP_415757.1 or NP_415816.1 or NP_415903.4 or NP_415933.1 or NP_415961.1 or NP_416042.2 or NP_417147.1 or NP_418045.4 | -
4-(2-Aminoethyl)-1,2-benzenediol:oxygen oxidoreductase(deaminating)(flavin-containing) | H2O + O2 + Dopamine => H2O2 + NH3 + Protocatechuatealdehyde | cytosol | 1.4.3.21, 1.4.3.4 | NP_415904.3 or NP_416540.1 | -
3,4-Dihydroxyphenylacetaldehyde:NAD+ oxidoreductase | H2O + NAD + Protocatechuatealdehyde <=> 2 H+ + NADH + Homoprotocatechuate | cytosol | 1.2.1.5 | NP_414846.1 or NP_415757.1 or NP_415816.1 or NP_415903.4 or NP_415933.1 or NP_415961.1 or NP_416042.2 or NP_417147.1 or NP_418045.4 | -
3alpha,7alpha-Dihydroxy-5beta-cholestan-26-al:NAD+ oxidoreductase | H2O + NAD + 3alpha,7alpha-Dihydroxy-5beta-cholestan-26-al <=> 2 H+ + NADH + 3alpha,7alpha-Dihydroxy-5beta-cholestanate | cytosol | 1.2.1.3 | NP_414846.1 or NP_415757.1 or NP_415816.1 or NP_415903.4 or NP_415933.1 or NP_415961.1 or NP_416042.2 or NP_417147.1 or NP_418045.4 | -
N-Methylhistamine:oxygen oxidoreductase (deaminating) (copper-containing) | H2O + O2 + 3-Methylhistamine => H2O2 + NH3 + Methylimidazoleacetaldehyde | cytosol | 1.4.3.21, 1.4.3.4 | NP_415904.3 or NP_416540.1 | -
3-Methoxytyramine:oxygen oxidoreductase (deaminating) (copper-containing) | H2O + O2 + 3-Methoxytyramine => H2O2 + NH3 + 3-Methoxy-4-hydroxyphenylacetaldehyde | cytosol | 1.4.3.21, 1.4.3.4 | NP_415904.3 or NP_416540.1 | -
L-Normetanephrine:oxygen oxidoreductase (deaminating) (copper-containing) | H2O + O2 + L-Normetanephrine => H2O2 + NH3 + 3-Methoxy-4-hydroxyphenylglycolaldehyde | cytosol | 1.4.3.21, 1.4.3.4 | NP_415904.3 or NP_416540.1 | -
3-Methoxy-4-hydroxyphenylglycolaldehyde:NAD+ oxidoreductase | H2O + NAD + 3-Methoxy-4-hydroxyphenylglycolaldehyde <=> 2 H+ + NADH + Vanillylmandelic acid | cytosol | 1.2.1.5 | NP_414846.1 or NP_415757.1 or NP_415816.1 or NP_415903.4 or NP_415933.1 or NP_415961.1 or NP_416042.2 or NP_417147.1 or NP_418045.4 | -
L-Metanephrine:oxygen oxidoreductase (deaminating) (flavin-containing) | H2O + O2 + L-Metanephrine => H2O2 + Methanamine + 3-Methoxy-4-hydroxyphenylglycolaldehyde | cytosol | 1.4.3.21, 1.4.3.4 | NP_415904.3 or NP_416540.1 | -
3-Hydroxykynurenamine:oxygen oxidoreductase(deaminating)(flavin-containing) | O2 + 3-Hydroxykynurenamine => H2O2 + NH3 + Quinoline-4,8-diol | cytosol | 1.4.3.21, 1.4.3.4 | NP_415904.3 or NP_416540.1 | -
5-Hydroxykynurenamine:oxygen oxidoreductase(deaminating)(flavin-containing) | O2 + 5-Hydroxykynurenamine => H2O2 + NH3 + Quinoline-4,6-diol | cytosol | 1.4.3.21, 1.4.3.4 | NP_415904.3 or NP_416540.1 | -
Chloroacetaldehyde:NAD+ oxidoreductase | H2O + NAD + 2-Chloroethanal <=> 2 H+ + NADH + Chloroacetic acid | cytosol | 1.2.1.4 | NP_414846.1 or NP_415757.1 or NP_415816.1 or NP_415903.4 or NP_415933.1 or NP_415961.1 or NP_416042.2 or NP_417147.1 or NP_418045.4 | -
Aldehyde:NAD+ oxidoreductase | H2O + NAD + Perillaldehyde <=> 2 H+ + NADH + Perillic acid | cytosol | 1.2.1.3 | NP_414846.1 or NP_415757.1 or NP_415816.1 or NP_415903.4 or NP_415933.1 or NP_415961.1 or NP_416042.2 or NP_417147.1 or NP_418045.4 | -
1-octanal dehydrogenase (NAD+) | H2O + NAD + octanal <=> 2 H+ + NADH + octanoate | cytosol | 1.2.1.3 | NP_414846.1 or NP_415757.1 or NP_415816.1 or NP_415903.4 or NP_415933.1 or NP_415961.1 or NP_416042.2 or NP_417147.1 or NP_418045.4 | -
fatty aldehyde dehydrogenase | H2O + NAD + 1-Octanal <=> 2 H+ + NADH + octanoate | cytosol | 1.2.1.3 | NP_414846.1 or NP_415757.1 or NP_415816.1 or NP_415903.4 or NP_415933.1 or NP_415961.1 or NP_416042.2 or NP_417147.1 or NP_418045.4 | -
didemethylcitalopram:oxygen oxidoreductase(deaminating)(flavin-containing) | H2O + O2 + Didemethylcitalopram => H2O2 + NH3 + Citalopram aldehyde | cytosol | 1.4.3.21, 1.4.3.4 | NP_415904.3 or NP_416540.1 | -
Citalopram:oxygen oxidoreductase(deaminating)(flavin-containing) | H2O + O2 + Citalopram => H2O2 + Citalopram aldehyde + (CH3)2NH | cytosol | 1.4.3.21, 1.4.3.4 | NP_415904.3 or NP_416540.1 | -
Demethylcitalopram:oxygen oxidoreductase(deaminating)(flavin-containing) | H2O + O2 + Demethylcitalopram => H2O2 + Methanamine + Citalopram aldehyde | cytosol | 1.4.3.21, 1.4.3.4 | NP_415904.3 or NP_416540.1 | -
3-Butyn-1-al:NAD+ oxidoreductase | H2O + NAD + 3-Butyn-1-al <=> 2 H+ + NADH + 3-Butynoate | cytosol | 1.2.1.3 | NP_414846.1 or NP_415757.1 or NP_415816.1 or NP_415903.4 or NP_415933.1 or NP_415961.1 or NP_416042.2 or NP_417147.1 or NP_418045.4 | -

Genes: NP_414846.1, NP_415757.1, NP_415816.1, NP_415903.4, NP_415933.1, NP_415961.1, NP_416042.2, NP_417147.1, NP_418045.4, NP_415904.3, NP_416540.1

Subsystem: aromatic biogenic amine degradation (bacteria)